One subsystem of Path2Models BMID000000141887, a genome-scale metabolic model of Frankia alni (strain ACN14a): 17 reactions and 32 genes.
The model assigns no subsystems; reactions are grouped by the KEGG pathway of their KEGG reaction, so a group may be only a fragment of its pathway. Arrows are two-way because the pipeline did not curate directions.

reaction | equation | compartment | EC | gene rule | PMID
ATP:L-aspartate 4-phosphotransferase | ATP + L-aspartate(1-) <=> 4-phosphonato-L-aspartic acid(2-) + ADP | intracellular | 2.7.2.4 | FRAAL0605 or FRAAL2411 or MetaCyc_GJ82_596_MONOMER or MetaCyc_GJ82_2373_MONOMER | -
L-Aspartate-4-semialdehyde:NADP+ oxidoreductase (phosphorylating) | H(+) + 4-phosphonato-L-aspartic acid(2-) + NADPH <=> L-aspartate 4-semialdehyde + NADP(+) + phosphate | intracellular | 1.2.1.11 | FRAAL0604 or FRAAL2412 or MetaCyc_GJ82_595_MONOMER or MetaCyc_GJ82_2374_MONOMER | -
L-Homoserine:NAD+ oxidoreductase | H(+) + NADH(2-) + L-aspartate 4-semialdehyde <=> L-homoserine zwitterion + NAD(+) | intracellular | 1.1.1.3 | FRAAL5951 | -
L-homoserine:NADP+ oxidoreductase | H(+) + L-aspartate 4-semialdehyde + NADPH <=> L-homoserine zwitterion + NADP(+) | intracellular | 1.1.1.3 | FRAAL5951 or MetaCyc_GJ82_5850_MONOMER | -
2,3,4,5-Tetrahydrodipicolinate:NADP+ oxidoreductase | H(+) + NADPH + (S)-2,3-dihydrodipicolinate <=> (S)-2,3,4,5-tetrahydrodipicolinate(2-) + NADP(+) | intracellular | 1.3.1.26 | FRAAL5751 | -
2,3,4,5-Tetrahydrodipicolinate:NAD+ oxidoreductase | H(+) + NADH(2-) + (S)-2,3-dihydrodipicolinate <=> (S)-2,3,4,5-tetrahydrodipicolinate(2-) + NAD(+) | intracellular | 1.3.1.26 | FRAAL5751 | -
Succinyl-CoA:2,3,4,5-tetrahydropyridine-2,6-dicarboxylate N-succinyltransferase | H2O + (S)-2,3,4,5-tetrahydrodipicolinate(2-) + succinyl-CoA(5-) <=> CoA + L-2-succinylamino-6-oxoheptanedioate(3-) | intracellular | 2.3.1.117 | FRAAL6124 | -
N-Succinyl-L-2,6-diaminoheptanedioate:2-oxoglutarate amino-transferase | L-2-succinylamino-6-oxoheptanedioate(3-) + L-glutamate <=> N-(3-carboxylatopropionyl)-LL-2,6-diaminopimelate(2-) + 2-oxoglutarate | intracellular | 2.6.1.17 | MetaCyc_GJ82_6022_MONOMER | -
acetyl-CoA:2-oxoglutarate C-acetyltransferase (thioester-hydrolysing, carboxymethyl forming) | H2O + 2-oxoglutarate + acetyl-CoA(4-) <=> H(+) + (2R)-homocitrate + CoA | intracellular | 2.3.3.14, 4.1.3.21 | FRAAL6814 or MetaCyc_GJ82_6711_MONOMER | -
2-Hydroxybutane-1,2,4-tricarboxylate hydro-lyase | H2O + but-1-ene-1,2,4-tricarboxylate <=> (2R)-homocitrate | intracellular | 4.2.1.114, 4.2.1.36, 4.2.1.79 | FRAAL2064 | -
N-Succinyl-LL-2,6-diaminoheptanedioate amidohydrolase | succinate(2-) + (2S,6S)-2,6-diaminopimelic acid dizwitterion <=> N-(3-carboxylatopropionyl)-LL-2,6-diaminopimelate(2-) + H2O | intracellular | 3.5.1.18 | FRAAL4657 or FRAAL6123 or MetaCyc_GJ82_4589_MONOMER or MetaCyc_GJ82_6020_MONOMER | -
R04336 | H(+) + H2O + (S)-2,3,4,5-tetrahydrodipicolinate(2-) <=> (S)-2-amino-6-oxopimelate | intracellular | 3.5.99.- | - | -
L-aspartate-4-semialdehyde hydro-lyase [adding pyruvate and cyclizing; (2S,4S)-4-hydroxy-2,3,4,5-tetrahydrodipicolinate-forming] | pyruvate + L-aspartate 4-semialdehyde <=> H(+) + H2O + (4S)-4-hydroxy-2,3,4,5-tetrahydro-(2S)-dipicolinate | intracellular | 4.3.3.-, 4.3.3.7 | FRAAL5738 or MetaCyc_GJ82_5643_MONOMER | -
UDP-N-acetylmuramoyl-L-alanyl-D-glutamyl-meso-2,6-diaminoheptanedioate:D-alanyl-D-alanine ligase(ADP-forming) | H(+) + UDP-N-acetylmuramoyl-L-alanyl-D-glutamyl-6-carboxy-L-lysyl-D-alanyl-D-alanine + ADP + phosphate <=> UDP-N-acetylmuramoyl-L-alanyl-D-gamma-glutamyl-meso-2,6-diaminoheptanedioate(4-) + ATP + D-alanyl-D-alanine | intracellular | 6.3.2.10, 6.3.2.15 | FRAAL2192 or MetaCyc_GJ82_2159_MONOMER | -
UDP-N-acetylmuramoyl-L-alanyl-D-glutamate:(L)-meso-2,6-diaminoheptanedioate gamma-ligase (ADP-forming) | H(+) + UDP-N-acetylmuramoyl-L-alanyl-D-gamma-glutamyl-meso-2,6-diaminoheptanedioate(4-) + ADP + phosphate <=> ATP + meso-2,6-diaminopimelic acid dizwitterion + UDP-N-acetylmuramoyl-L-alanyl-D-glutamate(4-) | intracellular | 6.3.2.13 | FRAAL2191 or MetaCyc_GJ82_2158_MONOMER | -
LL-2,6-Diaminoheptanedioate 2-epimerase | (2S,6S)-2,6-diaminopimelic acid dizwitterion <=> meso-2,6-diaminopimelic acid dizwitterion | intracellular | 5.1.1.7 | FRAAL5707 or MetaCyc_GJ82_5612_MONOMER | -
meso-2,6-diaminoheptanedioate carboxy-lyase (L-lysine-forming) | H(+) + meso-2,6-diaminopimelic acid dizwitterion <=> CO(2) + L-lysinium(1+) | intracellular | 4.1.1.20 | FRAAL5952 or FRAAL6420 or MetaCyc_GJ82_5851_MONOMER or MetaCyc_GJ82_6315_MONOMER | -

Genes: FRAAL0605, FRAAL2411, MetaCyc_GJ82_596_MONOMER, MetaCyc_GJ82_2373_MONOMER, FRAAL0604, FRAAL2412, MetaCyc_GJ82_595_MONOMER, MetaCyc_GJ82_2374_MONOMER, FRAAL5951, MetaCyc_GJ82_5850_MONOMER, FRAAL2192, MetaCyc_GJ82_2159_MONOMER, FRAAL5738, MetaCyc_GJ82_5643_MONOMER, FRAAL5751, FRAAL6124, FRAAL4657, FRAAL6123, MetaCyc_GJ82_4589_MONOMER, MetaCyc_GJ82_6020_MONOMER, FRAAL5707, MetaCyc_GJ82_5612_MONOMER, FRAAL5952, FRAAL6420, MetaCyc_GJ82_5851_MONOMER, MetaCyc_GJ82_6315_MONOMER, FRAAL6814, MetaCyc_GJ82_6711_MONOMER, FRAAL2191, MetaCyc_GJ82_2158_MONOMER, FRAAL2064, MetaCyc_GJ82_6022_MONOMER

Subsystem: Lysine biosynthesis